One subsystem of AGORA2 Clostridioides difficile QCD 23m63, a genome-scale metabolic model of Clostridioides difficile QCD 23m63, version 2.01: 14 reactions and 19 genes.

reaction | equation | compartment | EC | gene rule | PMID
ATP phosphoribosyltransferase | ATP + 5-Phospho-alpha-D-ribose 1-diphosphate -> Diphosphate + 1-(5-Phosphoribosyl)-ATP | cytosol | 2.4.2.17 | 499174.4.947_2.peg or 499174.4.948_1.peg | -
phosphoribosyl-ATP pyrophosphatase | H2O + 1-(5-Phosphoribosyl)-ATP -> H+ + Diphosphate + 1-(5-Phosphoribosyl)-AMP | cytosol | 3.6.1.31 | 499174.4.954_5_4.peg | -
phosphoribosyl-AMP cyclohydrolase | H2O + 1-(5-Phosphoribosyl)-AMP -> 1-(5-Phosphoribosyl)-5-[(5-phosphoribosylamino)methylideneamino]imidazole-4-carboxamide | cytosol | 3.5.4.19 | 499174.4.954_5_4.peg | -
1-(5-phosphoribosyl)-5-[(5-phosphoribosylamino)methylideneamino)imidazole-4-carboxamide isomerase | 1-(5-Phosphoribosyl)-5-[(5-phosphoribosylamino)methylideneamino]imidazole-4-carboxamide <-> 5-[(5-phospho-1-deoxyribulos-1-ylamino)methylideneamino]-1-(5-phosphoribosyl)imidazole-4-carboxamide | cytosol | 5.3.1.16 | 499174.4.952_6.peg | -
Imidazole-glycerol-3-phosphate synthase | L-glutamine + 5-[(5-phospho-1-deoxyribulos-1-ylamino)methylideneamino]-1-(5-phosphoribosyl)imidazole-4-carboxamide -> 5-Amino-1-(5-Phospho-D-ribosyl)imidazole-4-carboxamide + D-erythro-1-(Imidazol-4-yl)glycerol 3-phosphate + L-glutamate + H+ | cytosol | 2.4.2.- | 499174.4.951_7.peg | -
imidazoleglycerol-phosphate dehydratase | D-erythro-1-(Imidazol-4-yl)glycerol 3-phosphate -> H2O + 3-(Imidazol-4-yl)-2-oxopropyl phosphate | cytosol | 4.2.1.19 | 499174.4.950_8.peg | -
Histidinol-phosphate aminotransferase (EC 2.6.1.9) | 2-Oxoglutarate + L-Histidinol phosphate <-> L-glutamate + 3-(Imidazol-4-yl)-2-oxopropyl phosphate | cytosol | 2.6.1.9 | 499174.4.1896_9.peg or 499174.4.949_9.peg | -
formimidoylglutamase | N-Formimidoyl-L-glutamate + H2O + H+ -> Formamide + L-glutamate | cytosol | 3.5.3.8 | QAE_RS0201315 or QAE_RS0204245 | -
histidinol-phosphatase | H2O + L-Histidinol phosphate -> L-Histidinol + phosphate | cytosol | 3.1.3.15 | 499174.4.1585_11.peg or 499174.4.360_11.peg or 499174.4.49_11.peg | -
histidinol dehydrogenase | H2O + L-Histidinol + 2 NAD+ -> 3 H+ + L-histidine + 2 NADH | cytosol | 1.1.1.23 | 499174.4.983_15.peg | -
L-histidinol:NAD+ oxidoreductase | L-Histidinol + NAD+ <-> H+ + L-Histidinal + NADH | cytosol | - | (WP_003420179.1 or QAE_RS0207855) or (QAE_RS0207855 or WP_003420179.1) | -
L-histidinal:NAD+ oxidoreductase | H2O + L-Histidinal + NAD+ -> 2 H+ + L-histidine + NADH | cytosol | - | (WP_003420179.1 or QAE_RS0207855) or (QAE_RS0207855 or WP_003420179.1) | -
Imidazole Acetaldeyde Dehydrogenase | H2O + imidazole-4-acetaldehyde + NAD+ -> 2 H+ + imidazol-4-ylacetate + NADH | cytosol | 1.2.1.3 | QAE_RS0210850 or WP_003423391.1 | -
N-Formyl-L-aspartate amidohydrolase | H2O + N-Formyl-L-aspartate <-> L-aspartate + Formate | cytosol | - | QAE_RS0206880 | -

Genes: 499174.4.947_2.peg, 499174.4.948_1.peg, QAE_RS0201315, QAE_RS0204245, 499174.4.983_15.peg, WP_003420179.1, QAE_RS0207855, 499174.4.1585_11.peg, 499174.4.360_11.peg, 499174.4.49_11.peg, 499174.4.1896_9.peg, 499174.4.949_9.peg, 499174.4.951_7.peg, 499174.4.950_8.peg, QAE_RS0210850, WP_003423391.1, QAE_RS0206880, 499174.4.954_5_4.peg, 499174.4.952_6.peg

Subsystem: Histidine metabolism